Genome-scale model of Yarrowia lipolytica W29 (yhong075-sketch/iyali26_gem): Amino acid metabolism
Organism: Yarrowia lipolytica
5 reactions.

- 2-oxoglutarate + 5-aminopentanoate <-> L-glutamate + 5-Oxopentanoate in the cytoplasm. 5-aminopentanoate:2-oxoglutarate aminotransferase (EC 2.6.1.48), no gene assigned. Rhea 10212, 10213; KEGG R02274; MetaNetX MNXR95904.
- H2O + Gly-Asp -> L-aspartate + L-glycine in the vacuole. cytosol nonspecific dipeptidase, no gene assigned.
- H2O + Ala-Gly -> L-glycine + L-alanine in the vacuole. cytosol nonspecific dipeptidase, no gene assigned.
- H+_p+1 [cytoplasm] + Gly-Pro [cytoplasm] <-> H+_p+1 [vacuole] + Gly-Pro [vacuole]. Gly-Pro transport via proton antiport, no gene assigned. MetaNetX MNXR02.
- H2O + Gly-Pro -> L-glycine + L-proline in the vacuole. cytosol nonspecific dipeptidase, no gene assigned.